AGORA2 Escherichia coli O104 H4 str Ec11 9990: Lysine metabolism
Organism: Escherichia coli O104 H4 str Ec11 9990
21 reactions and 23 genes.

reaction | equation | compartment | EC | gene rule | PMID
Lysine biosynthesis AAA pathway 2/AcetylCoA to Lysine | N2-Acetyl-L-aminoadipyl-delta-phosphate + NADPH => N2-Acetyl-L-aminoadipate semialdehyde + NADP+ + phosphate | cytosol | - | AK816_RS13995 or WP_001289162.1 or WP_000799956.1 | -
N2-(D-1-carboxylethyl)-L-lysine:NADP+ oxidoreductase (L-lysine-forming) | H2O + Lysopine + NADP+ <=> H+ + L-lysine + NADPH + Pyruvate | cytosol | - | AK816_RS21840 or WP_001295331.1 | -
Lysine 2,3-aminomutase (EC 5.4.3.2) | L-lysine <=> (3S)-3,6-Diaminohexanoate | cytosol | 5.4.3.2 | AK816_RS18300 | -
lysine decarboxylase | H+ + L-lysine => 1,5-Diaminopentane + CO2 | cytosol | 4.1.1.18 | (WP_001295380.1 or WP_000978647.1) or AK816_RS18055 or AK816_RS20710 | -
Cadaverine aminotranferase | 1,5-Diaminopentane + 2-Oxoglutarate => L-glutamate + H2O + H+ + Piperideine | cytosol | - | - | -
5-aminopentanoate:2-oxoglutarate aminotransferase | 5-Aminopentanoate + 2-Oxoglutarate <=> L-glutamate + 5-Oxopentanoate | cytosol | 2.6.1.48 | - | -
succinyldiaminopimelate transaminase | 2-Oxoglutarate + N-Succinyl-LL-2,6-diaminoheptanedioate <=> L-glutamate + N-Succinyl-2-L-amino-6-oxoheptanedioate | cytosol | 2.6.1.17 | 1240760.3.2706_8.peg | -
glutarate-semialdehyde:NAD+ oxidoreductase | H2O + NAD+ + 5-Oxopentanoate <=> Glutarate + 2 H+ + NADH | cytosol | 1.2.1.20 | - | -
glutaryl-CoA synthetase | ATP + CoA + Glutarate => ADP + glutaryl-CoA(5-) + phosphate | cytosol | 6.2.1.6 | - | -
Piperideine dehydrogenase | 2 H2O + NAD+ + Piperideine => 5-Aminopentanoate + H+ + NADH | cytosol | 1.5.1 | - | -
Lysine racemase | L-lysine <=> D-lysine | cytosol | - | AK816_RS16510 | -
D-2,6-Diaminohexanoic acid 5,6-aminomutase | D-lysine <=> 2,5-Diaminohexanoate | cytosol | - | WP_000045290.1 | -
4-hydroxy-tetrahydrodipicolinate synthase | L-Aspartate 4-semialdehyde + Pyruvate <=> 4-hydroxy-tetrahydrodipicolinate + H2O + H+ | cytosol | - | 1240760.3.1714.peg | -
4-hydroxy-tetrahydrodipicolinate reductase | 4-hydroxy-tetrahydrodipicolinate + H+ + NADH <=> H2O + NAD+ + 2,3,4,5-Tetrahydrodipicolinate | cytosol | - | 1240760.3.3956.peg | -
tetrahydrodipicolinate succinylase | H2O + Succinyl-CoA + 2,3,4,5-Tetrahydrodipicolinate => CoA + N-Succinyl-2-L-amino-6-oxoheptanedioate | cytosol | 2.3.1.117 | 1240760.3.4098.peg | -
N-acetyl-L,L-diaminopimelate deacetylase | H2O + N6-Acetyl-LL-2,6-diaminoheptanedioate <=> LL-2,6-Diaminoheptanedioate + Acetate | cytosol | 3.5.1.47 | 1240760.3.3249_17.peg | -
diaminopimelate epimerase | LL-2,6-Diaminoheptanedioate <=> meso-2,6-Diaminoheptanedioate | cytosol | 5.1.1.7 | AK816_RS16325 or WP_001160654.1 | -
diaminopimelate decarboxylase | meso-2,6-Diaminoheptanedioate + H+ => CO2 + L-lysine | cytosol | 4.1.1.20 | 1240760.3.1381_21.peg or 1240760.3.3265_22.peg | -
HMR 6975 | S-Adenosyl-L-methionine + Peptidyl-L-lysine => Protein N6-Methyl-L-Lysine + S-Adenosyl-L-homocysteine | cytosol | 2.1.1.43 | AK816_RS07380 | -
S-Adenosyl-L-Methionine:Cytochrome-C-L-Lysine N6-Methyltransferase | Protein N6-Methyl-L-Lysine + S-Adenosyl-L-methionine => Protein N6,N6-dimethyl-L-lysine + S-Adenosyl-L-homocysteine | cytosol | 2.1.1.43 | AK816_RS07380 | -
succinyl-diaminopimelate desuccinylase | H2O + N-Succinyl-LL-2,6-diaminoheptanedioate => LL-2,6-Diaminoheptanedioate + Succinate | cytosol | 3.5.1.18 | 1240760.3.1706.peg | -